# Carbon metabolism - Shewanella sediminis
KEGG pathway sse01200
Organism: Shewanella sediminis (Prokaryotes > Bacteria > other Gammaproteobacteria > Shewanella)
Genes are placed on KEGG's reference pathway by orthology. The organism may not use every step.
Class: Pathway map

Carbon metabolism is the most basic aspect of life. This map presents an overall view of central carbon metabolism, where the number of carbons is shown for each compound denoted by a circle, excluding a cofactor (CoA, CoM, THF, or THMPT) that is replaced by an asterisk. The map contains carbon utilization pathways of glycolysis (map00010), pentose phosphate pathway (map00030), and citrate cycle (map00020), and six known carbon fixation pathways (map00710 and map00720) as well as some pathways of methane metabolism (map00680). The six carbon fixation pathways are: (1) reductive pentose phosphate cycle (Calvin cycle) in plants and cyanobacteria that perform oxygenic photosynthesis, (2) reductive citrate cycle in photosynthetic green sulfur bacteria and some chemolithoautotrophs, (3) 3-hydroxypropionate bi-cycle in photosynthetic green nonsulfur bacteria, two variants of 4-hydroxybutyrate pathways in Crenarchaeota called (4) hydroxypropionate-hydroxybutyrate cycle and (5) dicarboxylate-hydroxybutyrate cycle, and (6) reductive acetyl-CoA pathway in methanogenic bacteria.

Pentose phosphate pathway (Pentose phosphate cycle) (module M00004, complete in this genome)
(1) beta-D-Glucose 6-phosphate => D-Glucono-1,5-lactone 6-phosphate. beta-D-Glucose 6-phosphate + NADP+ <=> D-Glucono-1,5-lactone 6-phosphate + NADPH + H+ (R02736, EC 1.1.1.363, 1.1.1.49). Catalysed by glucose-6-phosphate 1-dehydrogenase: Ssed_2070. Alternatively: beta-D-Glucose 6-phosphate + NAD+ <=> D-Glucono-1,5-lactone 6-phosphate + NADH + H+ (R10907, EC 1.1.1.363). Catalysed by glucose-6-phosphate 1-dehydrogenase: Ssed_2070.
(2) D-Glucono-1,5-lactone 6-phosphate => 6-Phospho-D-gluconate. D-Glucono-1,5-lactone 6-phosphate + H2O <=> 6-Phospho-D-gluconate (R02035, EC 3.1.1.31). Catalysed by 6-phosphogluconolactonase: Ssed_2071.
(3) 6-Phospho-D-gluconate => D-Ribulose 5-phosphate. 6-Phospho-D-gluconate + NADP+ <=> D-Ribulose 5-phosphate + CO2 + NADPH + H+ (R01528, EC 1.1.1.44). Catalysed by 6-phosphogluconate dehydrogenase: Ssed_1461. Alternatively: 6-Phospho-D-gluconate + NAD+ <=> D-Ribulose 5-phosphate + CO2 + NADH + H+ (R10221, EC 1.1.1.343). Catalysed by 6-phosphogluconate dehydrogenase: Ssed_1461.
(4) D-Ribulose 5-phosphate <=> D-Xylulose 5-phosphate (R01529, EC 5.1.3.1). Catalysed by ribulose-phosphate 3-epimerase: Ssed_4259.
(5) From the product of step 3: D-Ribulose 5-phosphate <=> D-Ribose 5-phosphate. D-Ribose 5-phosphate <=> D-Ribulose 5-phosphate (R01056, EC 5.3.1.6). Catalysed by ribose 5-phosphate isomerase A: Ssed_0898.
(6) D-Ribose 5-phosphate + D-Xylulose 5-phosphate <=> Sedoheptulose 7-phosphate + D-Glyceraldehyde 3-phosphate. Sedoheptulose 7-phosphate + D-Glyceraldehyde 3-phosphate <=> D-Ribose 5-phosphate + D-Xylulose 5-phosphate (R01641, EC 2.2.1.1). Catalysed by transketolase: Ssed_0874.
(7) Sedoheptulose 7-phosphate + D-Glyceraldehyde 3-phosphate <=> D-Erythrose 4-phosphate + D-Fructose 6-phosphate (R08575, EC 2.2.1.2). Catalysed by transaldolase: Ssed_1185.
(8) D-Erythrose 4-phosphate + D-Xylulose 5-phosphate <=> D-Fructose 6-phosphate + D-Glyceraldehyde 3-phosphate. D-Fructose 6-phosphate + D-Glyceraldehyde 3-phosphate <=> D-Erythrose 4-phosphate + D-Xylulose 5-phosphate (R01067, EC 2.2.1.1). Catalysed by transketolase: Ssed_0874.
(9) D-Fructose 6-phosphate <=> alpha-D-Glucose 6-phosphate. alpha-D-Glucose 6-phosphate <=> D-Fructose 6-phosphate (R13199, EC 5.3.1.9). Catalysed by glucose-6-phosphate isomerase: Ssed_1184.
(10) alpha-D-Glucose 6-phosphate <=> beta-D-Glucose 6-phosphate (R02739, EC 5.3.1.9). Catalysed by glucose-6-phosphate isomerase: Ssed_1184.

Citrate cycle (TCA cycle, Krebs cycle) (module M00009, complete in this genome)
(1) Acetyl-CoA + Oxaloacetate <=> Citrate. Citrate + CoA <=> Acetyl-CoA + H2O + Oxaloacetate (R00351, EC 2.3.3.1, 2.3.3.5). Catalysed by citrate synthase: Ssed_2819; 2-methylcitrate synthase: Ssed_2112.
(2) Citrate => Isocitrate. Citrate <=> cis-Aconitate + H2O (R01325, EC 4.2.1.3). Catalysed by aconitate hydratase 2 / 2-methylisocitrate dehydratase: Ssed_0438. Then: Isocitrate <=> cis-Aconitate + H2O (R01900, EC 4.2.1.3). Catalysed by aconitate hydratase 2 / 2-methylisocitrate dehydratase: Ssed_0438. Alternatively: Citrate <=> Isocitrate (R01324, EC 4.2.1.3). Catalysed by aconitate hydratase 2 / 2-methylisocitrate dehydratase: Ssed_0438.
(3) Isocitrate => 2-Oxoglutarate. Isocitrate + NADP+ <=> Oxalosuccinate + NADPH + H+ (R01899, EC 1.1.1.42). Catalysed by isocitrate dehydrogenase: Ssed_1883. Then: Oxalosuccinate <=> 2-Oxoglutarate + CO2 (R00268, EC 1.1.1.42). Catalysed by isocitrate dehydrogenase: Ssed_1883. Alternatively: Isocitrate + NADP+ <=> 2-Oxoglutarate + CO2 + NADPH + H+ (R00267, EC 1.1.1.42). Catalysed by isocitrate dehydrogenase: Ssed_1883. Alternatively: Isocitrate + NAD+ <=> 2-Oxoglutarate + CO2 + NADH + H+ (R00709, EC 1.1.1.41). Catalysed by isocitrate dehydrogenase (NAD+): Ssed_3318.
(4) 2-Oxoglutarate + Enzyme N6-(lipoyl)lysine => [Dihydrolipoyllysine-residue succinyltransferase] S-succinyldihydrolipoyllysine. 2-Oxoglutarate + Thiamin diphosphate <=> 3-Carboxy-1-hydroxypropyl-ThPP + CO2 (R00621, EC 1.2.4.2). Catalysed by 2-oxoglutarate dehydrogenase E1 component: Ssed_2814. Then: 3-Carboxy-1-hydroxypropyl-ThPP + Enzyme N6-(lipoyl)lysine <=> [Dihydrolipoyllysine-residue succinyltransferase] S-succinyldihydrolipoyllysine + Thiamin diphosphate (R03316, EC 1.2.4.2). Catalysed by 2-oxoglutarate dehydrogenase E1 component: Ssed_2814. Alternatively: 2-Oxoglutarate + Enzyme N6-(lipoyl)lysine <=> [Dihydrolipoyllysine-residue succinyltransferase] S-succinyldihydrolipoyllysine + CO2 (R01700, EC 1.2.4.2). Catalysed by 2-oxoglutarate dehydrogenase E1 component: Ssed_2814.
(5) [Dihydrolipoyllysine-residue succinyltransferase] S-succinyldihydrolipoyllysine => Succinyl-CoA + Enzyme N6-(dihydrolipoyl)lysine. Succinyl-CoA + Enzyme N6-(dihydrolipoyl)lysine <=> CoA + [Dihydrolipoyllysine-residue succinyltransferase] S-succinyldihydrolipoyllysine (R02570, EC 2.3.1.61). Catalysed by 2-oxoglutarate dehydrogenase E2 component (dihydrolipoamide succinyltransferase): Ssed_2813.
(6) Enzyme N6-(dihydrolipoyl)lysine => Enzyme N6-(lipoyl)lysine. Enzyme N6-(dihydrolipoyl)lysine + NAD+ <=> Enzyme N6-(lipoyl)lysine + NADH + H+ (R07618, EC 1.8.1.4). Catalysed by dihydrolipoyl dehydrogenase: Ssed_0433.
* Alternative to steps 4-5: 2-Oxoglutarate <=> Succinyl-CoA. 2 Reduced ferredoxin + Succinyl-CoA + CO2 + 2 H+ <=> 2 Oxidized ferredoxin + 2-Oxoglutarate + CoA (R01197, EC 1.2.7.11, 1.2.7.3). Catalysed by 2-oxoglutarate/2-oxoacid ferredoxin oxidoreductase subunit alpha: Ssed_1068; 2-oxoglutarate/2-oxoacid ferredoxin oxidoreductase subunit beta: Ssed_1069.
(7) Succinyl-CoA <=> Succinate. ATP + Succinate + CoA <=> ADP + Orthophosphate + Succinyl-CoA (R00405, EC 6.2.1.5). Catalysed by succinyl-CoA synthetase alpha subunit: Ssed_2811; succinyl-CoA synthetase beta subunit: Ssed_2812.
(8) Succinate <=> Fumarate. Quinone + Succinate <=> Hydroquinone + Fumarate (R02164, EC 1.3.5.1). Catalysed by succinate dehydrogenase flavoprotein subunit: Ssed_2816; succinate dehydrogenase iron-sulfur subunit: Ssed_2815; succinate dehydrogenase cytochrome b subunit: Ssed_2818; succinate dehydrogenase membrane anchor subunit: Ssed_2817.
(9) Fumarate <=> (S)-Malate. (S)-Malate <=> Fumarate + H2O (R01082, EC 4.2.1.2). Catalysed by fumarate hydratase, class I: Ssed_2358; fumarate hydratase, class II: Ssed_0703.
(10) (S)-Malate <=> Oxaloacetate. (S)-Malate + NAD+ <=> Oxaloacetate + NADH + H+ (R00342, EC 1.1.1.37). Catalysed by malate dehydrogenase: Ssed_0952.

Glycolysis, core module involving three-carbon compounds (module M00002, complete in this genome)
(1) Glycerone phosphate <=> D-Glyceraldehyde 3-phosphate. D-Glyceraldehyde 3-phosphate <=> Glycerone phosphate (R01015, EC 5.3.1.1). Catalysed by triosephosphate isomerase (TIM): Ssed_3393.
(2) D-Glyceraldehyde 3-phosphate <=> 3-Phospho-D-glyceroyl phosphate. D-Glyceraldehyde 3-phosphate + Orthophosphate + NAD+ <=> 3-Phospho-D-glyceroyl phosphate + NADH + H+ (R01061, EC 1.2.1.12). Catalysed by glyceraldehyde 3-phosphate dehydrogenase (phosphorylating): Ssed_2226, Ssed_2228.
(3) 3-Phospho-D-glyceroyl phosphate <=> 3-Phospho-D-glycerate. ATP + 3-Phospho-D-glycerate <=> ADP + 3-Phospho-D-glyceroyl phosphate (R01512, EC 2.7.2.3). Catalysed by phosphoglycerate kinase: Ssed_0876.
(4) 3-Phospho-D-glycerate <=> 2-Phospho-D-glycerate. 2-Phospho-D-glycerate <=> 3-Phospho-D-glycerate (R01518, EC 5.4.2.12). Catalysed by 2,3-bisphosphoglycerate-independent phosphoglycerate mutase: Ssed_4470.
(5) 2-Phospho-D-glycerate <=> Phosphoenolpyruvate. 2-Phospho-D-glycerate <=> Phosphoenolpyruvate + H2O (R00658, EC 4.2.1.11). Catalysed by enolase 1/2/3: Ssed_1290.
(6) Phosphoenolpyruvate => Pyruvate. ATP + Pyruvate <=> ADP + Phosphoenolpyruvate (R00200, EC 2.7.1.40). Catalysed by pyruvate kinase: Ssed_2068.

Methylcitrate cycle (module M00982, complete in this genome)
(1) Oxaloacetate + Propanoyl-CoA <=> 2-Methylcitrate. 2-Methylcitrate + CoA <=> Propanoyl-CoA + Oxaloacetate + H2O (R00931, EC 2.3.3.5). Catalysed by 2-methylcitrate synthase: Ssed_2112.
(2) 2-Methylcitrate => 2-Methyl-trans-aconitate. 2-Methylcitrate <=> 2-Methyl-trans-aconitate + H2O (R11263, EC 4.2.1.117). Catalysed by 2-methylcitrate dehydratase (2-methyl-trans-aconitate forming): Ssed_2113.
(3) 2-Methyl-trans-aconitate <=> (Z)-But-2-ene-1,2,3-tricarboxylate (R11264, EC 5.3.3.-). Catalysed by 2-methylaconitate isomerase: Ssed_2114.
(4) (Z)-But-2-ene-1,2,3-tricarboxylate <=> (2S,3R)-3-Hydroxybutane-1,2,3-tricarboxylate. (2S,3R)-3-Hydroxybutane-1,2,3-tricarboxylate <=> (Z)-But-2-ene-1,2,3-tricarboxylate + H2O (R04425, EC 4.2.1.99). Catalysed by aconitate hydratase 2 / 2-methylisocitrate dehydratase: Ssed_0438.
(5) (2S,3R)-3-Hydroxybutane-1,2,3-tricarboxylate <=> Succinate. (2S,3R)-3-Hydroxybutane-1,2,3-tricarboxylate <=> Pyruvate + Succinate (R00409, EC 4.1.3.30). Catalysed by isocitrate/methylisocitrate lyase: Ssed_1415, Ssed_2353; methylisocitrate lyase: Ssed_2111.
(6) Succinate <=> Fumarate. Reaction R02164 (Ssed_2816, Ssed_2815, Ssed_2818, Ssed_2817), as in step 8 of module M00009.
(7) Fumarate <=> (S)-Malate. Reaction R01082 (Ssed_2358, Ssed_0703), as in step 9 of module M00009.
(8) (S)-Malate <=> Oxaloacetate. Reaction R00342 (Ssed_0952), as in step 10 of module M00009.

Glyoxylate cycle (module M00012, complete in this genome)
(1) Acetyl-CoA + Oxaloacetate <=> Citrate. Reaction R00351 (Ssed_2819, Ssed_2112), as in step 1 of module M00009.
(2) Citrate => cis-Aconitate. Reaction R01325 (Ssed_0438), as in step 2 of module M00009.
(3) cis-Aconitate => Isocitrate. Reaction R01900 (Ssed_0438), as in step 2 of module M00009.
(4) Isocitrate => Glyoxylate. Isocitrate <=> Succinate + Glyoxylate (R00479, EC 4.1.3.1). Catalysed by isocitrate/methylisocitrate lyase: Ssed_1415, Ssed_2353.
(5) Acetyl-CoA + Glyoxylate <=> (S)-Malate. (S)-Malate + CoA <=> Acetyl-CoA + H2O + Glyoxylate (R00472, EC 2.3.3.9). Catalysed by malate synthase: Ssed_1414, Ssed_2351.
(6) (S)-Malate <=> Oxaloacetate. Reaction R00342 (Ssed_0952), as in step 10 of module M00009.

Entner-Doudoroff pathway, glucose-6P => glyceraldehyde-3P + pyruvate (module M00008, complete in this genome)
(1) beta-D-Glucose 6-phosphate => D-Glucono-1,5-lactone 6-phosphate. Reaction R02736 (Ssed_2070), as in step 1 of module M00004.
(2) D-Glucono-1,5-lactone 6-phosphate => 6-Phospho-D-gluconate. Reaction R02035 (Ssed_2071), as in step 2 of module M00004.
(3) 6-Phospho-D-gluconate => 2-Dehydro-3-deoxy-6-phospho-D-gluconate. 6-Phospho-D-gluconate <=> 2-Dehydro-3-deoxy-6-phospho-D-gluconate + H2O (R02036, EC 4.2.1.12). Catalysed by phosphogluconate dehydratase: Ssed_2072.
(4) 2-Dehydro-3-deoxy-6-phospho-D-gluconate <=> D-Glyceraldehyde 3-phosphate + Pyruvate (R05605, EC 4.1.2.14). Catalysed by 2-dehydro-3-deoxyphosphogluconate aldolase / (4S)-4-hydroxy-2-oxoglutarate aldolase: Ssed_2073.

Glycine cleavage system (module M00621, complete in this genome)
(1) Glycine + Lipoylprotein <=> [Protein]-S8-aminomethyldihydrolipoyllysine + CO2 (R03425, EC 1.4.4.2). Catalysed by glycine cleavage system P protein (glycine dehydrogenase): Ssed_3673.
(2) [Protein]-S8-aminomethyldihydrolipoyllysine + Tetrahydrofolate <=> Dihydrolipoylprotein + 5,10-Methylenetetrahydrofolate + Ammonia (R04125, EC 2.1.2.10). Catalysed by glycine cleavage system T protein (aminomethyltransferase): Ssed_3675.
(3) Dihydrolipoylprotein => Lipoylprotein. Dihydrolipoylprotein + NAD+ <=> Lipoylprotein + NADH + H+ (R03815, EC 1.8.1.4). Catalysed by dihydrolipoyl dehydrogenase: Ssed_0433.
(4) From the substrate of step 2: Glycine + Tetrahydrofolate => Ammonia + 5,10-Methylenetetrahydrofolate. Glycine + Tetrahydrofolate + NAD+ <=> 5,10-Methylenetetrahydrofolate + Ammonia + CO2 + NADH + H+ (R01221, EC 1.4.1.27). Catalysed by glycine cleavage system P protein (glycine dehydrogenase): Ssed_3673; dihydrolipoyl dehydrogenase: Ssed_0433; glycine cleavage system T protein (aminomethyltransferase): Ssed_3675; glycine cleavage system H protein: Ssed_3674.

Serine biosynthesis, glycerate-3P => serine (module M00020, complete in this genome)
(1) 3-Phospho-D-glycerate => 3-Phosphonooxypyruvate. 3-Phospho-D-glycerate + NAD+ <=> 3-Phosphonooxypyruvate + NADH + H+ (R01513, EC 1.1.1.95). Catalysed by D-3-phosphoglycerate dehydrogenase / 2-oxoglutarate reductase: Ssed_3947.
(2) 3-Phosphonooxypyruvate => O-Phospho-L-serine. O-Phospho-L-serine + 2-Oxoglutarate <=> 3-Phosphonooxypyruvate + L-Glutamate (R04173, EC 2.6.1.52). Catalysed by phosphoserine aminotransferase: Ssed_2302.
(3) O-Phospho-L-serine => L-Serine. O-Phospho-L-serine + H2O <=> L-Serine + Orthophosphate (R00582, EC 3.1.3.3). Catalysed by phosphoserine phosphatase: Ssed_3373.

Pyruvate oxidation, pyruvate => acetyl-CoA (module M00307, complete in this genome)
(1) Pyruvate + Thiamin diphosphate => 2-(alpha-Hydroxyethyl)thiamine diphosphate. Pyruvate + Thiamin diphosphate <=> 2-(alpha-Hydroxyethyl)thiamine diphosphate + CO2 (R00014, EC 1.2.4.1). Catalysed by pyruvate dehydrogenase E1 component subunit alpha: Ssed_2175; pyruvate dehydrogenase E1 component subunit beta: Ssed_2176; pyruvate dehydrogenase E1 component: Ssed_0431.
(2) 2-(alpha-Hydroxyethyl)thiamine diphosphate + Enzyme N6-(lipoyl)lysine <=> [Dihydrolipoyllysine-residue acetyltransferase] S-acetyldihydrolipoyllysine + Thiamin diphosphate (R03270, EC 1.2.4.1). Catalysed by pyruvate dehydrogenase E1 component subunit alpha: Ssed_2175; pyruvate dehydrogenase E1 component subunit beta: Ssed_2176; pyruvate dehydrogenase E1 component: Ssed_0431.
(3) [Dihydrolipoyllysine-residue acetyltransferase] S-acetyldihydrolipoyllysine => Acetyl-CoA + Enzyme N6-(dihydrolipoyl)lysine. Acetyl-CoA + Enzyme N6-(dihydrolipoyl)lysine <=> CoA + [Dihydrolipoyllysine-residue acetyltransferase] S-acetyldihydrolipoyllysine (R02569, EC 2.3.1.12). Catalysed by pyruvate dehydrogenase E2 component (dihydrolipoyllysine-residue acetyltransferase): Ssed_0432, Ssed_2177.
* Alternative to steps 1-3: Pyruvate => Acetyl-CoA. Pyruvate + CoA + NAD+ <=> Acetyl-CoA + CO2 + NADH + H+ (R00209, EC 1.2.1.104). Catalysed by pyruvate dehydrogenase E1 component subunit alpha: Ssed_2175; pyruvate dehydrogenase E1 component subunit beta: Ssed_2176; pyruvate dehydrogenase E1 component: Ssed_0431; dihydrolipoyl dehydrogenase: Ssed_0433; pyruvate dehydrogenase E2 component (dihydrolipoyllysine-residue acetyltransferase): Ssed_0432, Ssed_2177. Alternatively: 2 Reduced ferredoxin + Acetyl-CoA + CO2 + 2 H+ <=> 2 Oxidized ferredoxin + Pyruvate + CoA (R01196, EC 1.2.7.1, 1.2.7.11). Catalysed by 2-oxoglutarate/2-oxoacid ferredoxin oxidoreductase subunit alpha: Ssed_1068; 2-oxoglutarate/2-oxoacid ferredoxin oxidoreductase subunit beta: Ssed_1069; pyruvate-ferredoxin/flavodoxin oxidoreductase: Ssed_2273. Alternatively: Pyruvate + CoA + Oxidized flavodoxin <=> Acetyl-CoA + CO2 + Reduced flavodoxin (R10866, EC 1.2.8.1). Catalysed by pyruvate-ferredoxin/flavodoxin oxidoreductase: Ssed_2273.
(4) Enzyme N6-(dihydrolipoyl)lysine => Enzyme N6-(lipoyl)lysine. Reaction R07618 (Ssed_0433), as in step 6 of module M00009.

Cysteine biosynthesis, serine => cysteine (module M00021, complete in this genome)
(1) L-Serine => O-Acetyl-L-serine. L-Serine + Acetyl-CoA <=> O-Acetyl-L-serine + CoA (R00586, EC 2.3.1.30). Catalysed by serine O-acetyltransferase: Ssed_2873, Ssed_4170.
(2) O-Acetyl-L-serine + Hydrogen sulfide => L-Cysteine. O-Acetyl-L-serine + Hydrogen sulfide <=> L-Cysteine + Acetate (R00897, EC 2.5.1.47). Catalysed by cysteine synthase: Ssed_0676, Ssed_1721, Ssed_2050.

Phosphate acetyltransferase-acetate kinase pathway, acetyl-CoA => acetate (module M00579, complete in this genome)
(1) Acetyl-CoA <=> Acetyl phosphate. Acetyl-CoA + Orthophosphate <=> CoA + Acetyl phosphate (R00230, EC 2.3.1.8). Catalysed by phosphate acetyltransferase: Ssed_1704, Ssed_3540.
(2) Acetyl phosphate <=> Acetate. ATP + Acetate <=> ADP + Acetyl phosphate (R00315, EC 2.7.2.1). Catalysed by acetate kinase: Ssed_1705, Ssed_3539.

Reductive pentose phosphate cycle (Calvin cycle) (module M00165, partly present)
(1) CO2 + D-Ribulose 1,5-bisphosphate => 3-Phospho-D-glycerate. Reaction R00024. No gene is listed for this step.
(2) 3-Phospho-D-glycerate <=> 3-Phospho-D-glyceroyl phosphate. Reaction R01512 (Ssed_0876), as in step 3 of module M00002.
(3) 3-Phospho-D-glyceroyl phosphate <=> D-Glyceraldehyde 3-phosphate. Reaction R01061 (Ssed_2226, Ssed_2228), as in step 2 of module M00002.
(4) D-Glyceraldehyde 3-phosphate <=> Glycerone phosphate. Reaction R01015 (Ssed_3393), as in step 1 of module M00002.
(5) D-Glyceraldehyde 3-phosphate + Glycerone phosphate <=> D-Fructose 1,6-bisphosphate. D-Fructose 1,6-bisphosphate <=> Glycerone phosphate + D-Glyceraldehyde 3-phosphate (R01068, EC 4.1.2.13). Catalysed by fructose-bisphosphate aldolase, class II: Ssed_0877.
(6) D-Fructose 1,6-bisphosphate => D-Fructose 6-phosphate. D-Fructose 1,6-bisphosphate + H2O <=> D-Fructose 6-phosphate + Orthophosphate (R00762, EC 3.1.3.11). Catalysed by fructose-1,6-bisphosphatase I: Ssed_0813.
(7) D-Fructose 6-phosphate + D-Glyceraldehyde 3-phosphate <=> D-Erythrose 4-phosphate + D-Xylulose 5-phosphate. Reaction R01067 (Ssed_0874), as in step 8 of module M00004.
(8) D-Erythrose 4-phosphate + Glycerone phosphate => Sedoheptulose 1,7-bisphosphate. Sedoheptulose 1,7-bisphosphate <=> Glycerone phosphate + D-Erythrose 4-phosphate (R01829, EC 4.1.2.13). Catalysed by fructose-bisphosphate aldolase, class II: Ssed_0877.
(9) From the product of step 7: D-Erythrose 4-phosphate + D-Fructose 6-phosphate <=> Sedoheptulose 7-phosphate + D-Glyceraldehyde 3-phosphate. Reaction R08575 (Ssed_1185), as in step 7 of module M00004.
(10) From the product of step 8: Sedoheptulose 1,7-bisphosphate => Sedoheptulose 7-phosphate. Reaction R01845. No gene is listed for this step.
(11) Sedoheptulose 7-phosphate + D-Glyceraldehyde 3-phosphate <=> D-Ribose 5-phosphate + D-Xylulose 5-phosphate. Reaction R01641 (Ssed_0874), as in step 6 of module M00004.
(12) D-Ribose 5-phosphate <=> D-Ribulose 5-phosphate. Reaction R01056 (Ssed_0898), as in step 5 of module M00004.
(13) From the product of step 11: D-Xylulose 5-phosphate <=> D-Ribulose 5-phosphate. Reaction R01529 (Ssed_4259), as in step 4 of module M00004.
(14) D-Ribulose 5-phosphate => D-Ribulose 1,5-bisphosphate. ATP + D-Ribulose 5-phosphate <=> ADP + D-Ribulose 1,5-bisphosphate (R01523, EC 2.7.1.19). Catalysed by phosphoribulokinase: Ssed_3867.

Reductive citrate cycle (Arnon-Buchanan cycle) (module M00173, partly present)
(1) Acetyl-CoA <=> Pyruvate. Reaction R01196 (Ssed_1068, Ssed_1069, Ssed_2273), as in the alternative to steps 1-3 of module M00307. Alternatively: Reaction R10866 (Ssed_2273), as in the alternative to steps 1-3 of module M00307.
(2) Pyruvate => Phosphoenolpyruvate. ATP + Pyruvate + H2O <=> AMP + Phosphoenolpyruvate + Orthophosphate (R00199, EC 2.7.9.2). Catalysed by pyruvate, water dikinase: Ssed_1871.
(3) Phosphoenolpyruvate => Oxaloacetate. Orthophosphate + Oxaloacetate <=> H2O + Phosphoenolpyruvate + CO2 (R00345, EC 4.1.1.31). Catalysed by phosphoenolpyruvate carboxylase: Ssed_4278.
(4) Oxaloacetate <=> (S)-Malate. Reaction R00342 (Ssed_0952), as in step 10 of module M00009.
(5) (S)-Malate <=> Fumarate. Reaction R01082 (Ssed_2358, Ssed_0703), as in step 9 of module M00009.
(6) Fumarate <=> Succinate. Reaction R02164 (Ssed_2816, Ssed_2815, Ssed_2818, Ssed_2817), as in step 8 of module M00009.
(7) Succinate <=> Succinyl-CoA. Reaction R00405 (Ssed_2811, Ssed_2812), as in step 7 of module M00009.
(8) Succinyl-CoA <=> 2-Oxoglutarate. Reaction R01197 (Ssed_1068, Ssed_1069), as in the alternative to steps 4-5 of module M00009.
(9) 2-Oxoglutarate <=> Isocitrate. Reaction R00267 (Ssed_1883), as in step 3 of module M00009.
(10) Isocitrate => cis-Aconitate. Reaction R01900 (Ssed_0438), as in step 2 of module M00009.
(11) cis-Aconitate => Citrate. Reaction R01325 (Ssed_0438), as in step 2 of module M00009.
(12) Citrate => (3S)-Citryl-CoA. Reaction R01322. No gene is listed for this step.
(13) (3S)-Citryl-CoA => Oxaloacetate + Acetyl-CoA. Reaction R00354. No gene is listed for this step.

Photorespiration (module M00532, partly present)
(1) D-Ribulose 1,5-bisphosphate => 2-Phosphoglycolate + 3-Phospho-D-glycerate. Reaction R03140. No gene is listed for this step.
(2) 2-Phosphoglycolate => Glycolate. Reaction R01334. No gene is listed for this step.
(3) Glycolate + Oxygen => Glyoxylate + Hydrogen peroxide. Reaction R00475. No gene is listed for this step.
(4) Hydrogen peroxide => Oxygen. 2 Hydrogen peroxide <=> Oxygen + 2 H2O (R00009, EC 1.11.1.6). Catalysed by catalase: Ssed_3251, Ssed_3940.
(5) From the product of step 3: Glyoxylate + L-Glutamate => 2-Oxoglutarate + Glycine. Glycine + 2-Oxoglutarate <=> Glyoxylate + L-Glutamate (R00372, EC 2.6.1.44). Catalysed by alanine-glyoxylate transaminase / serine-glyoxylate transaminase / serine-pyruvate transaminase: Ssed_4160.
* Alternative to step 5: Glyoxylate => Glycine. L-Alanine + Glyoxylate <=> Pyruvate + Glycine (R00369, EC 2.6.1.44). Catalysed by alanine-glyoxylate transaminase / serine-glyoxylate transaminase / serine-pyruvate transaminase: Ssed_4160.
(6) Glycine => L-Serine. 5,10-Methylenetetrahydrofolate + Glycine + H2O <=> Tetrahydrofolate + L-Serine (R00945, EC 2.1.2.1). Catalysed by glycine hydroxymethyltransferase: Ssed_1271.
(7) L-Serine + Glyoxylate <=> Hydroxypyruvate + Glycine (R00588, EC 2.6.1.45). Catalysed by alanine-glyoxylate transaminase / serine-glyoxylate transaminase / serine-pyruvate transaminase: Ssed_4160.
(8) Hydroxypyruvate => D-Glycerate. D-Glycerate + NAD+ <=> Hydroxypyruvate + NADH + H+ (R01388, EC 1.1.1.29). Catalysed by glycerate dehydrogenase: Ssed_0972.
(9) D-Glycerate => 3-Phospho-D-glycerate. Reaction R01514. No gene is listed for this step.
(10) From the product of step 7: Glycine => Ammonia. Reaction R01221 (Ssed_3673, Ssed_0433, Ssed_3675, Ssed_3674), as in step 4 of module M00621.

Further reactions
* Acetyl-CoA => Malonyl-CoA. ATP + Acetyl-CoA + HCO3- <=> ADP + Orthophosphate + Malonyl-CoA (R00742, EC 6.4.1.2). Catalysed by acetyl-CoA carboxylase, biotin carboxylase subunit: Ssed_4090; acetyl-CoA carboxylase biotin carboxyl carrier protein: Ssed_4089.
* 3-Hydroxypropionyl-CoA => Propenoyl-CoA. 3-Hydroxypropionyl-CoA <=> Propenoyl-CoA + H2O (R03045, EC 4.2.1.17). Catalysed by 3-hydroxyacyl-CoA dehydrogenase / enoyl-CoA hydratase / 3-hydroxybutyryl-CoA epimerase: Ssed_1629; 3-hydroxyacyl-CoA dehydrogenase / enoyl-CoA hydratase / 3-hydroxybutyryl-CoA epimerase / enoyl-CoA isomerase: Ssed_0023.
* Crotonoyl-CoA <=> (S)-3-Hydroxybutanoyl-CoA. (S)-3-Hydroxybutanoyl-CoA <=> Crotonoyl-CoA + H2O (R03026, EC 4.2.1.17). Catalysed by 3-hydroxyacyl-CoA dehydrogenase / enoyl-CoA hydratase / 3-hydroxybutyryl-CoA epimerase: Ssed_1629; 3-hydroxyacyl-CoA dehydrogenase / enoyl-CoA hydratase / 3-hydroxybutyryl-CoA epimerase / enoyl-CoA isomerase: Ssed_0023.
* (S)-3-Hydroxybutanoyl-CoA <=> Acetoacetyl-CoA. (S)-3-Hydroxybutanoyl-CoA + NAD+ <=> Acetoacetyl-CoA + NADH + H+ (R01975, EC 1.1.1.35). Catalysed by 3-hydroxyacyl-CoA dehydrogenase / enoyl-CoA hydratase / 3-hydroxybutyryl-CoA epimerase: Ssed_1629; 3-hydroxyacyl-CoA dehydrogenase / enoyl-CoA hydratase / 3-hydroxybutyryl-CoA epimerase / enoyl-CoA isomerase: Ssed_0023.
* Acetoacetyl-CoA <=> Acetyl-CoA. 2 Acetyl-CoA <=> CoA + Acetoacetyl-CoA (R00238, EC 2.3.1.9). Catalysed by acetyl-CoA C-acetyltransferase: Ssed_1473, Ssed_3533.
* (R)-3-Hydroxybutanoyl-CoA <=> Crotonoyl-CoA. (R)-3-Hydroxybutanoyl-CoA <=> Crotonoyl-CoA + H2O (R03027, EC 4.2.1.55). Catalysed by 3-hydroxybutyryl-CoA dehydratase: Ssed_3537.
* (S)-Malate <=> Pyruvate. (S)-Malate + NAD+ <=> Pyruvate + CO2 + NADH + H+ (R00214, EC 1.1.1.38). Catalysed by malate dehydrogenase (oxaloacetate-decarboxylating): Ssed_3518.
* Acetate => Acetyl-CoA. ATP + Acetate + CoA <=> AMP + Diphosphate + Acetyl-CoA (R00235, EC 6.2.1.1). Catalysed by acetyl-CoA synthetase: Ssed_1863, Ssed_2174.
* Formate + Tetrahydrofolate => 10-Formyltetrahydrofolate. Tetrahydrofolate + Formate + ATP <=> ADP + Orthophosphate + 10-Formyltetrahydrofolate (R00943, EC 6.3.4.3). Catalysed by formate--tetrahydrofolate ligase: Ssed_0612.
* 10-Formyltetrahydrofolate => 5,10-Methenyltetrahydrofolate. 5,10-Methenyltetrahydrofolate + H2O <=> 10-Formyltetrahydrofolate + H+ (R01655, EC 3.5.4.9). Catalysed by methylenetetrahydrofolate dehydrogenase (NADP+) / methenyltetrahydrofolate cyclohydrolase: Ssed_1539.
* 5,10-Methenyltetrahydrofolate => 5,10-Methylenetetrahydrofolate. 5,10-Methylenetetrahydrofolate + NADP+ <=> 5,10-Methenyltetrahydrofolate + NADPH (R01220, EC 1.5.1.5). Catalysed by methylenetetrahydrofolate dehydrogenase (NADP+) / methenyltetrahydrofolate cyclohydrolase: Ssed_1539.
* 5,10-Methylenetetrahydrofolate => 5-Methyltetrahydrofolate. 5-Methyltetrahydrofolate + NAD+ <=> 5,10-Methylenetetrahydrofolate + NADH + H+ (R07168, EC 1.5.1.54). Catalysed by methylenetetrahydrofolate reductase (NADH): Ssed_4039.
* 3-Oxopropanoate => Acetyl-CoA. 3-Oxopropanoate + CoA + NAD+ <=> Acetyl-CoA + CO2 + NADH + H+ (R00705, EC 1.2.1.18, 1.2.1.27). Catalysed by malonate-semialdehyde dehydrogenase (acetylating) / methylmalonate-semialdehyde dehydrogenase: Ssed_1043, Ssed_1474.
* 3-Oxopropanoate => Acetyl-CoA. 3-Oxopropanoate + CoA + NADP+ <=> Acetyl-CoA + CO2 + NADPH + H+ (R00706, EC 1.2.1.18). Catalysed by malonate-semialdehyde dehydrogenase (acetylating) / methylmalonate-semialdehyde dehydrogenase: Ssed_1043, Ssed_1474.
* Oxaloacetate => Phosphoenolpyruvate. ATP + Oxaloacetate <=> ADP + Phosphoenolpyruvate + CO2 (R00341, EC 4.1.1.49). Catalysed by phosphoenolpyruvate carboxykinase (ATP): Ssed_4362.
* (S)-Malate <=> Pyruvate + CO2. (S)-Malate + NADP+ <=> Pyruvate + CO2 + NADPH + H+ (R00216, EC 1.1.1.40). Catalysed by malate dehydrogenase (oxaloacetate-decarboxylating)(NADP+): Ssed_0538.
* D-Ribose 5-phosphate <=> 5-Phospho-alpha-D-ribose 1-diphosphate. ATP + D-Ribose 5-phosphate <=> AMP + 5-Phospho-alpha-D-ribose 1-diphosphate (R01049, EC 2.7.6.1). Catalysed by ribose-phosphate pyrophosphokinase: Ssed_3463.
* Crotonoyl-CoA => Butanoyl-CoA. Butanoyl-CoA + NAD+ <=> Crotonoyl-CoA + NADH + H+ (R01171, EC 1.3.1.44). Catalysed by enoyl-[acyl-carrier protein] reductase / trans-2-enoyl-CoA reductase (NAD+): Ssed_1547, Ssed_3538.
* 2-Oxoglutarate => Succinyl-CoA. 2-Oxoglutarate + CoA + NAD+ <=> Succinyl-CoA + CO2 + NADH + H+ (R08549, EC 1.2.1.105). Catalysed by 2-oxoglutarate dehydrogenase E1 component: Ssed_2814; dihydrolipoyl dehydrogenase: Ssed_0433; 2-oxoglutarate dehydrogenase E2 component (dihydrolipoamide succinyltransferase): Ssed_2813.
* alpha-D-Glucose 6-phosphate <=> beta-D-Fructose 6-phosphate (R02740, EC 5.3.1.9). Catalysed by glucose-6-phosphate isomerase: Ssed_1184.
* L-Serine => Ammonia + Pyruvate. L-Serine <=> Pyruvate + Ammonia (R00220, EC 4.3.1.17, 4.3.1.19). Catalysed by L-serine dehydratase: Ssed_0859, Ssed_2838; threonine dehydratase: Ssed_4161.
* Formate => CO2. Formate + NAD+ <=> H+ + CO2 + NADH (R00519, EC 1.17.1.9). Catalysed by formate dehydrogenase major subunit: Ssed_0838, Ssed_4417, Ssed_4421; formate dehydrogenase iron-sulfur subunit: Ssed_4416, Ssed_4420; formate dehydrogenase subunit gamma: Ssed_2570, Ssed_4214, Ssed_4415, Ssed_4419.
* Formaldehyde => Formate. S-Formylglutathione + H2O <=> Formate + Glutathione (R00527, EC 3.1.2.12). Catalysed by S-formylglutathione hydrolase: Ssed_4226.
* Formaldehyde => Formate. Glutathione + Formaldehyde <=> S-(Hydroxymethyl)glutathione (R06982, EC 4.4.1.22). Catalysed by S-(hydroxymethyl)glutathione synthase: Ssed_4230.
* Formaldehyde => Formate. S-(Hydroxymethyl)glutathione + NAD+ <=> S-Formylglutathione + NADH + H+ (R06983, EC 1.1.1.284). Catalysed by S-(hydroxymethyl)glutathione dehydrogenase / alcohol dehydrogenase: Ssed_4227.

Modules complete in this genome
* Serine biosynthesis, glycerate-3P => serine (M00020)
* Cysteine biosynthesis, serine => cysteine (M00021)
* Citrate cycle, first carbon oxidation, oxaloacetate => 2-oxoglutarate (M00010)
* Citrate cycle, second carbon oxidation, 2-oxoglutarate => oxaloacetate (M00011)
* Glyoxylate cycle (M00012)
* Glycolysis, core module involving three-carbon compounds (M00002)
* Pentose phosphate pathway (Pentose phosphate cycle) (M00004)
* PRPP biosynthesis, ribose-5P => PRPP (M00005)
* Pentose phosphate pathway, oxidative phase, glucose-6P => ribulose-5P (M00006)
* Pentose phosphate pathway, non-oxidative phase, fructose-6P => ribose-5P (M00007)
* Entner-Doudoroff pathway, glucose-6P => glyceraldehyde-3P + pyruvate (M00008)
* Citrate cycle (TCA cycle, Krebs cycle) (M00009)
* Glycine cleavage system (M00621)
* Phosphate acetyltransferase-acetate kinase pathway, acetyl-CoA => acetate (M00579)
* CAM (Crassulacean acid metabolism), dark (M00168)
* Pyruvate oxidation, pyruvate => acetyl-CoA (M00307)
* Methylcitrate cycle (M00982)
